Glycerophospholipid metabolism in Mycoplasma columbinum ATCC 29257
Subsystem of EMBL GEMs Mycoplasma columbinum ATCC 29257, a genome-scale metabolic model of Mycoplasma columbinum ATCC 29257. It holds 79 reactions and 6 genes.
The model file names no subsystems; reactions are grouped by the subsystem or pathway that their identifiers have in BiGG, VMH, KEGG or MetaCyc, so a group may be only a fragment of its pathway.

reaction | equation | compartment | EC | gene rule | PMID
2-acyl-glycerophospho-glycerol acyltransferase (n-C14:1) | 2-Acyl-sn-glycero-3-phosphoglycerol (n-C14:1) + ATP + Tetradecenoate (n-C14:1) => AMP + Phosphatidylglycerol (ditetradec-7-enoyl, n-C14:1) + Diphosphate | cytosol | - | - | -
Acyl-(acyl carrier protein):phosphate acyltransferase (C12:0) | Dodecanoyl-ACP (n-C12:0ACP) + H+ + Phosphate => Acyl carrier protein + Dodecanoly-phosphate (n-C12:0) | cytosol | - | WP_029891975.1 | -
Acylphosphatase (C12:0) | Dodecanoly-phosphate (n-C12:0) + H2O => Dodecanoate (n-C12:0) + 2 H+ + Phosphate | cytosol | - | - | -
2-acyl-glycerophospho-ethanolamine acyltransferase (n-C12:0) | 2-Acyl-sn-glycero-3-phosphoethanolamine (n-C12:0) + ATP + Dodecanoate (n-C12:0) => AMP + Phosphatidylethanolamine (didodecanoyl, n-C12:0) + Diphosphate | cytosol | - | - | -
Acyl-(acyl carrier protein):phosphate acyltransferase (C14:0) | H+ + Myristoyl-ACP (n-C14:0ACP) + Phosphate => Acyl carrier protein + Tetradecanoyl-phosphate (n-C14:0) | cytosol | - | WP_029891975.1 | -
Acylphosphatase (C14:0) | H2O + Tetradecanoyl-phosphate (n-C14:0) => 2 H+ + Phosphate + Tetradecanoate (n-C14:0) | cytosol | - | - | -
2-acyl-glycerophospho-ethanolamine acyltransferase (n-C14:0) | 2-Acyl-sn-glycero-3-phosphoethanolamine (n-C14:0) + ATP + Tetradecanoate (n-C14:0) => AMP + Phosphatidylethanolamine (ditetradecanoyl, n-C14:0) + Diphosphate | cytosol | - | - | -
2-acyl-glycerophospho-glycerol acyltransferase (n-C14:0) | 2-Acyl-sn-glycero-3-phosphoglycerol (n-C14:0) + ATP + Tetradecanoate (n-C14:0) => AMP + Phosphatidylglycerol (ditetradecanoyl, n-C14:0) + Diphosphate | cytosol | - | - | -
Acyl-(acyl carrier protein):phosphate acyltransferase (C16:0) | H+ + Palmitoyl-ACP (n-C16:0ACP) + Phosphate => Acyl carrier protein + Hexadecanoyl-phosphate (n-C16:0) | cytosol | - | WP_029891975.1 | -
Acylphosphatase (C16:0) | H2O + Hexadecanoyl-phosphate (n-C16:0) => 2 H+ + Hexadecanoate (n-C16:0) + Phosphate | cytosol | - | - | -
2-acyl-glycerophospho-ethanolamine acyltransferase (n-C16:0) | 2-Acyl-sn-glycero-3-phosphoethanolamine (n-C16:0) + ATP + Hexadecanoate (n-C16:0) => AMP + Phosphatidylethanolamine (dihexadecanoyl, n-C16:0) + Diphosphate | cytosol | 2.3.1.40 | - | -
2-acyl-glycerophospho-glycerol acyltransferase (n-C16:0) | 2-Acyl-sn-glycero-3-phosphoglycerol (n-C16:0) + ATP + Hexadecanoate (n-C16:0) => AMP + Phosphatidylglycerol (dihexadecanoyl, n-C16:0) + Diphosphate | cytosol | - | - | -
Acyl-(acyl carrier protein):phosphate acyltransferase (C16:1) | H+ + Cis-hexadec-9-enoyl-[acyl-carrier protein] (n-C16:1) + Phosphate => Acyl carrier protein + Hexadecanoyl-phosphate (n-C16:1) | cytosol | - | WP_029891975.1 | -
Acylphosphatase (C16:1) | H2O + Hexadecanoyl-phosphate (n-C16:1) => 2 H+ + Hexadecenoate (n-C16:1) + Phosphate | cytosol | - | - | -
2-acyl-glycerophospho-ethanolamine acyltransferase (n-C16:1) | 2-Acyl-sn-glycero-3-phosphoethanolamine (n-C16:1) + ATP + Hexadecenoate (n-C16:1) => AMP + Phosphatidylethanolamine (dihexadec-9enoyl, n-C16:1) + Diphosphate | cytosol | - | - | -
Acyl-(acyl carrier protein):phosphate acyltransferase (C18:0) | H+ + Octadecanoyl-ACP (n-C18:0ACP) + Phosphate => Acyl carrier protein + Octadecanoyl-phosphate (n-C18:0) | cytosol | - | WP_029891975.1 | -
Acylphosphatase (C18:0) | H2O + Octadecanoyl-phosphate (n-C18:0) => 2 H+ + Octadecanoate (n-C18:0) + Phosphate | cytosol | - | - | -
2-acyl-glycerophospho-ethanolamine acyltransferase (n-C18:0) | 2-Acyl-sn-glycero-3-phosphoethanolamine (n-C18:0) + ATP + Octadecanoate (n-C18:0) => AMP + Phosphatidylethanolamine (dioctadecanoyl, n-C18:0) + Diphosphate | cytosol | 2.3.1.40 | - | -
Acyl-(acyl carrier protein):phosphate acyltransferase (C18:1) | H+ + Cis-octadec-11-enoyl-[acyl-carrier protein] (n-C18:1) + Phosphate => Acyl carrier protein + Octadecanoyl-phosphate (n-C18:1) | cytosol | - | WP_029891975.1 | -
Acylphosphatase (C18:1) | H2O + Octadecanoyl-phosphate (n-C18:1) => 2 H+ + Octadecenoate (n-C18:1) + Phosphate | cytosol | - | - | -
2-acyl-glycerophospho-ethanolamine acyltransferase (n-C18:1) | 2-Acyl-sn-glycero-3-phosphoethanolamine (n-C18:1) + ATP + Octadecenoate (n-C18:1) => AMP + Phosphatidylethanolamine (dioctadec-11-enoyl, n-C18:1) + Diphosphate | cytosol | - | - | -
Diacylglycerol kinase (n-C14:0) | 1,2-Diacyl-sn-glycerol (ditetradecanoyl, n-C14:0) + ATP => ADP + H+ + 1,2-ditetradecanoyl-sn-glycerol 3-phosphate | cytosol | - | - | -
CDP-diacylglycerol synthetase (n-C14:0) | CTP + H+ + 1,2-ditetradecanoyl-sn-glycerol 3-phosphate => CDP-1,2-ditetradecanoylglycerol + Diphosphate | cytosol | 2.7.7.41 | WP_029891970.1 or WP_051660718.1 | -
Phosphatidylglycerol synthase (n-C14:0) | CDP-1,2-ditetradecanoylglycerol + Glycerol 3-phosphate => CMP + H+ + Phosphatidylglycerophosphate (ditetradecanoyl, n-C14:0) | cytosol | - | WP_051660712.1 | -
Diacylglycerol kinase (n-C14:1) | 1,2-Diacyl-sn-glycerol (ditetradec-7-enoyl, n-C14:1) + ATP => ADP + H+ + 1,2-ditetradec-7-enoyl-sn-glycerol 3-phosphate | cytosol | - | - | -
CDP-diacylglycerol synthetase (n-C14:1) | CTP + H+ + 1,2-ditetradec-7-enoyl-sn-glycerol 3-phosphate => CDP-1,2-ditetradec-7-enoylglycerol + Diphosphate | cytosol | 2.7.7.41 | WP_051660718.1 | -
Phosphatidylglycerol synthase (n-C14:1) | CDP-1,2-ditetradec-7-enoylglycerol + Glycerol 3-phosphate => CMP + H+ + Phosphatidylglycerophosphate (ditetradec-7-enoyl, n-C14:1) | cytosol | - | WP_051660712.1 | -
Diacylglycerol kinase (n-C16:0) | 1,2-Diacyl-sn-glycerol (dihexadecanoyl, n-C16:0) + ATP => ADP + H+ + 1,2-dihexadecanoyl-sn-glycerol 3-phosphate | cytosol | 2.7.1.107 | - | -
CDP-diacylglycerol synthetase (n-C16:0) | CTP + H+ + 1,2-dihexadecanoyl-sn-glycerol 3-phosphate => CDP-1,2-dihexadecanoylglycerol + Diphosphate | cytosol | 2.7.7.41 | WP_029891970.1 or WP_051660718.1 | -
Phosphatidylglycerol synthase (n-C16:0) | CDP-1,2-dihexadecanoylglycerol + Glycerol 3-phosphate => CMP + H+ + Phosphatidylglycerophosphate (dihexadecanoyl, n-C16:0) | cytosol | 2.7.8.5 | WP_051660712.1 | -
Lysophospholipase L2 (2-acylglycerophosphoglycerol, n-C16:0) | 2-Acyl-sn-glycero-3-phosphoglycerol (n-C16:0) + H2O => Glycerophosphoglycerol + H+ + Hexadecanoate (n-C16:0) | cytosol | - | - | -
Glycerophosphodiester phosphodiesterase (Glycerophosphoglycerol) | Glycerophosphoglycerol + H2O => Glycerol + Glycerol 3-phosphate + H+ | cytosol | 3.1.4.46 | - | -
Glycerol-3-phosphate acyltransferase (C12:0) | Dodecanoyl-ACP (n-C12:0ACP) + Glycerol 3-phosphate => 1-dodecanoyl-sn-glycerol 3-phosphate + Acyl carrier protein | cytosol | 2.3.1.15 | WP_029891975.1 | -
1-tetradecanoyl-sn-glycerol 3-phosphate O-acyltransferase (n-C12:0) | 1-dodecanoyl-sn-glycerol 3-phosphate + Dodecanoyl-ACP (n-C12:0ACP) => Acyl carrier protein + 1,2-didodecanoyl-sn-glycerol 3-phosphate | cytosol | 2.3.1.51 | WP_029892024.1 | -
CDP-diacylglycerol synthetase (n-C12:0) | CTP + H+ + 1,2-didodecanoyl-sn-glycerol 3-phosphate => CDP-1,2-didodecanoylglycerol + Diphosphate | cytosol | 2.7.7.41 | WP_029891970.1 or WP_051660718.1 | -
Phosphatidylglycerol synthase (n-C12:0) | CDP-1,2-didodecanoylglycerol + Glycerol 3-phosphate => CMP + H+ + Phosphatidylglycerophosphate (didodecanoyl, n-C12:0) | cytosol | 2.7.8.5 | WP_051660712.1 | -
Phosphatidylglycerol phosphate phosphatase (n-C14:0) | H2O + Phosphatidylglycerophosphate (didodecanoyl, n-C12:0) => Phosphatidylglycerol (didodecanoyl, n-C12:0) + Phosphate | cytosol | 3.1.3.27 | - | -
Glycerol-3-phosphate acyltransferase (C14:0) | Glycerol 3-phosphate + Myristoyl-ACP (n-C14:0ACP) => 1-tetradecanoyl-sn-glycerol 3-phosphate + Acyl carrier protein | cytosol | 2.3.1.15 | WP_029891975.1 | -
1-tetradecanoyl-sn-glycerol 3-phosphate O-acyltransferase (n-C14:0) | 1-tetradecanoyl-sn-glycerol 3-phosphate + Myristoyl-ACP (n-C14:0ACP) => Acyl carrier protein + 1,2-ditetradecanoyl-sn-glycerol 3-phosphate | cytosol | 2.3.1.51 | WP_029892024.1 | -
Glycerol-3-phosphate acyltransferase (C16:0) | Glycerol 3-phosphate + Palmitoyl-ACP (n-C16:0ACP) => 1-hexadecanoyl-sn-glycerol 3-phosphate + Acyl carrier protein | cytosol | 2.3.1.15 | WP_029891748.1 or WP_029891975.1 | -
1-hexadecanoyl-sn-glycerol 3-phosphate O-acyltransferase (n-C16:0) | 1-hexadecanoyl-sn-glycerol 3-phosphate + Palmitoyl-ACP (n-C16:0ACP) => Acyl carrier protein + 1,2-dihexadecanoyl-sn-glycerol 3-phosphate | cytosol | 2.3.1.51 | WP_029892024.1 | -
Glycerol-3-phosphate acyltransferase (C16:1) | Glycerol 3-phosphate + Cis-hexadec-9-enoyl-[acyl-carrier protein] (n-C16:1) => 1-hexadec-9-enoyl-sn-glycerol 3-phosphate + Acyl carrier protein | cytosol | 2.3.1.15 | WP_029891748.1 or WP_029891975.1 | -
1-hexadec-7-enoyl-sn-glycerol 3-phosphate O-acyltransferase (n-C16:1) | 1-hexadec-9-enoyl-sn-glycerol 3-phosphate + Cis-hexadec-9-enoyl-[acyl-carrier protein] (n-C16:1) => Acyl carrier protein + 1,2-dihexadec-9-enoyl-sn-glycerol 3-phosphate | cytosol | 2.3.1.51 | WP_029892024.1 | -
Glycerol-3-phosphate acyltransferase (C18:0) | Glycerol 3-phosphate + Octadecanoyl-ACP (n-C18:0ACP) => 1-octadecanoyl-sn-glycerol 3-phosphate + Acyl carrier protein | cytosol | 2.3.1.15 | WP_029891748.1 or WP_029891975.1 | -
1-octadecanoyl-sn-glycerol 3-phosphate O-acyltransferase (n-C18:0) | 1-octadecanoyl-sn-glycerol 3-phosphate + Octadecanoyl-ACP (n-C18:0ACP) => Acyl carrier protein + 1,2-dioctadecanoyl-sn-glycerol 3-phosphate | cytosol | 2.3.1.51 | WP_029892024.1 | -
CDP-diacylglycerol synthetase (n-C18:0) | CTP + H+ + 1,2-dioctadecanoyl-sn-glycerol 3-phosphate => CDP-1,2-dioctadecanoylglycerol + Diphosphate | cytosol | 2.7.7.41 | WP_029891970.1 or WP_051660718.1 | -
Phosphatidylglycerol synthase (n-C18:0) | CDP-1,2-dioctadecanoylglycerol + Glycerol 3-phosphate => CMP + H+ + Phosphatidylglycerophosphate (dioctadecanoyl, n-C18:0) | cytosol | 2.7.8.5 | WP_051660712.1 | -
Phosphatidylglycerol phosphate phosphatase (n-C18:0) | H2O + Phosphatidylglycerophosphate (dioctadecanoyl, n-C18:0) => Phosphatidylglycerol (dioctadecanoyl, n-C18:0) + Phosphate | cytosol | 3.1.3.27 | - | -
Glycerol-3-phosphate acyltransferase (C18:1) | Glycerol 3-phosphate + Cis-octadec-11-enoyl-[acyl-carrier protein] (n-C18:1) => 1-octadec-11-enoyl-sn-glycerol 3-phosphate + Acyl carrier protein | cytosol | 2.3.1.15 | WP_029891748.1 or WP_029891975.1 | -
1-octadec-7-enoyl-sn-glycerol 3-phosphate O-acyltransferase (n-C18:1) | 1-octadec-11-enoyl-sn-glycerol 3-phosphate + Cis-octadec-11-enoyl-[acyl-carrier protein] (n-C18:1) => Acyl carrier protein + 1,2-dioctadec-11-enoyl-sn-glycerol 3-phosphate | cytosol | 2.3.1.51 | WP_029892024.1 | -
Phosphatidate phosphatase (periplasmic, n-C14:0) | H2O + 1,2-ditetradecanoyl-sn-glycerol 3-phosphate => 1,2-Diacyl-sn-glycerol (ditetradecanoyl, n-C14:0) + Phosphate | periplasm | - | - | -
Phosphatidate phosphatase (periplasmic, n-C16:0) | H2O + 1,2-dihexadecanoyl-sn-glycerol 3-phosphate => 1,2-Diacyl-sn-glycerol (dihexadecanoyl, n-C16:0) + Phosphate | periplasm | 3.1.3.4 | - | -
Phosphatidylglycerol phosphate phosphatase (periplasm, n-C14:0) | H2O + Phosphatidylglycerophosphate (ditetradecanoyl, n-C14:0) => Phosphatidylglycerol (ditetradecanoyl, n-C14:0) + Phosphate | periplasm | - | - | -
Phospholipase A1 (phosphatidylglycerol, n-C14:0) (periplasm) | H2O + Phosphatidylglycerol (ditetradecanoyl, n-C14:0) => 2-Acyl-sn-glycero-3-phosphoglycerol (n-C14:0) + H+ + Tetradecanoate (n-C14:0) | periplasm | - | - | -
Phospholipase A2 (phosphatidylglycerol, n-C14:0) (periplasm) | H2O + Phosphatidylglycerol (ditetradecanoyl, n-C14:0) => 1-Acyl-sn-glycero-3-phosphoglycerol (n-C14:0) + H+ + Tetradecanoate (n-C14:0) | periplasm | - | - | -
Lysophospholipase L1 (2-acylglycerophosphoglycerol, n-C14:0) (periplasm) | 1-Acyl-sn-glycero-3-phosphoglycerol (n-C14:0) + H2O => Glycerophosphoglycerol + H+ + Tetradecanoate (n-C14:0) | periplasm | - | - | -
Phosphatidylglycerol phosphate phosphatase (periplasm, n-C14:1) | H2O + Phosphatidylglycerophosphate (ditetradec-7-enoyl, n-C14:1) => Phosphatidylglycerol (ditetradec-7-enoyl, n-C14:1) + Phosphate | periplasm | - | - | -
Cardiolipin synthase (periplasmic, n-C14:1) | 2 Phosphatidylglycerol (ditetradec-7-enoyl, n-C14:1) <=> Cardiolipin (tetratetradec-7-enoyl, n-C14:1) + Glycerol | periplasm | - | - | -
Cardiolipin hydrolase (periplasm, n-C14:1) | Cardiolipin (tetratetradec-7-enoyl, n-C14:1) + H2O => H+ + 1,2-ditetradec-7-enoyl-sn-glycerol 3-phosphate + Phosphatidylglycerol (ditetradec-7-enoyl, n-C14:1) | periplasm | - | - | -
Phosphatidate phosphatase (periplasmic, n-C14:1) | H2O + 1,2-ditetradec-7-enoyl-sn-glycerol 3-phosphate => 1,2-Diacyl-sn-glycerol (ditetradec-7-enoyl, n-C14:1) + Phosphate | periplasm | - | - | -
Phospholipase A1 (phosphatidylglycerol, n-C14:1) (periplasm) | H2O + Phosphatidylglycerol (ditetradec-7-enoyl, n-C14:1) => 2-Acyl-sn-glycero-3-phosphoglycerol (n-C14:1) + H+ + Tetradecenoate (n-C14:1) | periplasm | - | - | -
Phosphatidylglycerol phosphate phosphatase (periplasm, n-C16:0) | H2O + Phosphatidylglycerophosphate (dihexadecanoyl, n-C16:0) => Phosphatidylglycerol (dihexadecanoyl, n-C16:0) + Phosphate | periplasm | 3.1.3.27 | - | -
Phospholipase A1 (phosphatidylglycerol, n-C16:0) (periplasm) | H2O + Phosphatidylglycerol (dihexadecanoyl, n-C16:0) => 2-Acyl-sn-glycero-3-phosphoglycerol (n-C16:0) + H+ + Hexadecanoate (n-C16:0) | periplasm | - | - | -
Phosphatidylglycerol phosphate phosphatase (periplasm, n-C18:0) | H2O + Phosphatidylglycerophosphate (dioctadecanoyl, n-C18:0) => Phosphatidylglycerol (dioctadecanoyl, n-C18:0) + Phosphate | periplasm | 3.1.3.27 | - | -
Phospholipase A2 (phosphatidylglycerol, n-C18:0) (periplasm) | H2O + Phosphatidylglycerol (dioctadecanoyl, n-C18:0) => 1-Acyl-sn-glycero-3-phosphoglycerol (n-C18:0) + H+ + Octadecanoate (n-C18:0) | periplasm | - | - | -
Lysophospholipase L1 (2-acylglycerophosphoglycerol, n-C18:0) (periplasm) | 1-Acyl-sn-glycero-3-phosphoglycerol (n-C18:0) + H2O => Glycerophosphoglycerol + H+ + Octadecanoate (n-C18:0) | periplasm | - | - | -
Phospholipase A1 (phosphatidylethanolamine, n-C12:0) (periplasm) | H2O + Phosphatidylethanolamine (didodecanoyl, n-C12:0) => 2-Acyl-sn-glycero-3-phosphoethanolamine (n-C12:0) + Dodecanoate (n-C12:0) + H+ | periplasm | - | - | -
Phospholipase A1 (phosphatidylethanolamine, n-C14:0) (periplasm) | H2O + Phosphatidylethanolamine (ditetradecanoyl, n-C14:0) => 2-Acyl-sn-glycero-3-phosphoethanolamine (n-C14:0) + H+ + Tetradecanoate (n-C14:0) | periplasm | - | - | -
Phospholipase A1 (phosphatidylethanolamine, n-C16:0) (periplasm) | H2O + Phosphatidylethanolamine (dihexadecanoyl, n-C16:0) => 2-Acyl-sn-glycero-3-phosphoethanolamine (n-C16:0) + H+ + Hexadecanoate (n-C16:0) | periplasm | 3.1.1.32 | - | -
Phospholipase A1 (phosphatidylethanolamine, n-C16:1) (periplasm) | H2O + Phosphatidylethanolamine (dihexadec-9enoyl, n-C16:1) => 2-Acyl-sn-glycero-3-phosphoethanolamine (n-C16:1) + H+ + Hexadecenoate (n-C16:1) | periplasm | - | - | -
Phospholipase A1 (phosphatidylethanolamine, n-C18:0) (periplasm) | H2O + Phosphatidylethanolamine (dioctadecanoyl, n-C18:0) => 2-Acyl-sn-glycero-3-phosphoethanolamine (n-C18:0) + H+ + Octadecanoate (n-C18:0) | periplasm | 3.1.1.32 | - | -
Phospholipase A1 (phosphatidylethanolamine, n-C18:1) (periplasm) | H2O + Phosphatidylethanolamine (dioctadec-11-enoyl, n-C18:1) => 2-Acyl-sn-glycero-3-phosphoethanolamine (n-C18:1) + H+ + Octadecenoate (n-C18:1) | periplasm | - | - | -
Phospholipase A2 (phosphatidate, n-C16:1) (periplasm) | H2O + 1,2-dihexadec-9-enoyl-sn-glycerol 3-phosphate => 1-hexadec-9-enoyl-sn-glycerol 3-phosphate + H+ + Hexadecenoate (n-C16:1) | periplasm | - | - | -
Lysophospholipase L1 (2-acylglycerophosphotidate, n-C16:1) (periplasm) | 1-hexadec-9-enoyl-sn-glycerol 3-phosphate + H2O => Glycerol 3-phosphate + H+ + Hexadecenoate (n-C16:1) | periplasm | - | - | -
Phospholipase A2 (phosphatidate, n-C18:1) (periplasm) | H2O + 1,2-dioctadec-11-enoyl-sn-glycerol 3-phosphate => 1-octadec-11-enoyl-sn-glycerol 3-phosphate + H+ + Octadecenoate (n-C18:1) | periplasm | - | - | -
Lysophospholipase L1 (2-acylglycerophosphotidate, n-C18:1) (periplasm) | 1-octadec-11-enoyl-sn-glycerol 3-phosphate + H2O => Glycerol 3-phosphate + H+ + Octadecenoate (n-C18:1) | periplasm | - | - | -
Phospholipase A2 (phosphatidylglycerol, n-C12:0) (periplasm) | H2O + Phosphatidylglycerol (didodecanoyl, n-C12:0) => 1-Acyl-sn-glycero-3-phosphoglycerol (n-C12:0) + Dodecanoate (n-C12:0) + H+ | periplasm | - | - | -
Lysophospholipase L1 (2-acylglycerophosphoglycerol, n-C12:0) (periplasm) | 1-Acyl-sn-glycero-3-phosphoglycerol (n-C12:0) + H2O => Dodecanoate (n-C12:0) + Glycerophosphoglycerol + H+ | periplasm | - | - | -
Sulfite reductase | 5 H+ + 3 NADH + Sulfite => 3 H2O + Hydrogen sulfide + 3 NAD+ | cytosol | - | - | -

Genes: WP_029891975.1, WP_029892024.1, WP_029891970.1, WP_051660718.1, WP_029891748.1, WP_051660712.1